# Sulfur cycle - Cellulophaga baltica 18
KEGG pathway cbat01320
Organism: Cellulophaga baltica 18 (Prokaryotes > Bacteria > Bacteroidota > Cellulophaga)
Genes are placed on KEGG's reference pathway by orthology. The organism may not use every step.
Class: Pathway map

Sulfur is one of the six most common chemical elements CHNOPS that constitute living organisms. This map shows a biogeochemical cycle of sulfur compounds and how different microorganisms are responsible for chemical transformations under different environments including atmospheric, hydrospheric and lithospheric environments. Details of chemical reactions and responsible enzymes are shown in map00920 for Sulfur metabolism. Here chemical transformations are represented by KEGG modules, including sulfur reduction from elemental sulfur to hydrogen sulfide by sulfur-reducing bacteria and archaea, sulfide oxidation from hydrogen sulfide to elemental sulfur by sulfur-oxidizing phototrophs, sulfur oxidataion from thiosulfate to sulfate by sulfur-oxidizing chemotrophs, dissimilatory sulfate reduction by sulfate-reducing bacteria and archaea, and assimilatory sulfate reduction by both prokaryotes and eukaryotes excluding animals.

Assimilatory sulfate reduction, sulfate => H2S (module M00176, partly present):
(1) Sulfate => Adenylyl sulfate. ATP + Sulfate <=> Diphosphate + Adenylyl sulfate (R00529, EC 2.7.7.4). Catalysed by sulfate adenylyltransferase subunit 1: M666_08180; sulfate adenylyltransferase subunit 2: M666_08175.
(2) Adenylyl sulfate => 3'-Phosphoadenylyl sulfate. Reaction R00509. No gene is listed for this step.
(3) 3'-Phosphoadenylyl sulfate => Sulfite. Thioredoxin + 3'-Phosphoadenylyl sulfate <=> Thioredoxin disulfide + Sulfite + Adenosine 3',5'-bisphosphate (R02021, EC 1.8.4.8). Catalysed by phosphoadenosine phosphosulfate reductase: M666_08170.
(4) Sulfite => Hydrogen sulfide. Hydrogen sulfide + 3 NADP+ + 3 H2O <=> Sulfite + 3 NADPH + 3 H+ (R00858, EC 1.8.1.2). Catalysed by sulfite reductase (NADPH) flavoprotein alpha-component: M666_06995. Alternatively: Hydrogen sulfide + 6 Oxidized ferredoxin + 3 H2O <=> Sulfite + 6 Reduced ferredoxin + 6 H+ (R00859, EC 1.8.7.1). Catalysed by sulfite reductase (ferredoxin): M666_08185.

Other genes on the map:
  M666_07050: DoxX family protein [K16937; EC 1.8.5.2]
